AGORA2 Clostridioides difficile QCD 23m63: Folate metabolism
Organism: Clostridioides difficile QCD 23m63
28 reactions and 30 genes.

1. 4-amino-4-deoxychorismate synthase, EC 2.6.1.85
   chorismate + L-glutamine -> 4-amino-4-deoxychorismate + L-glutamate  (cytosol)
   Genes: 499174.4.829_21.peg or 499174.4.830_22.peg

2. 4-aminobenzoate synthase, EC 4.1.3.38
   4-amino-4-deoxychorismate -> 4-Aminobenzoate + H+ + Pyruvate  (cytosol)
   Genes: 499174.4.831.peg

3. dihydropteroate synthase, EC 2.5.1.15
   2-Amino-4-hydroxy-6-hydroxymethyl-7,8-dihydropteridine + 4-Aminobenzoate -> Dihydropteroate + H2O  (cytosol)
   Genes: (QAE_RS0207125 or WP_044482447.1) or WP_003423906.1

4. dihydrofolate synthase, EC 6.3.2.12
   ATP + Dihydropteroate + L-glutamate -> ADP + 7,8-Dihydrofolate + H+ + phosphate  (cytosol)
   Genes: 499174.4.2636_11_19.peg

5. dihydrofolate reductase, EC 1.5.1.3
   7,8-Dihydrofolate + NADP+ <-> Folate + NADPH  (cytosol)
   Genes: WP_003422140.1 or WP_003422639.1 or WP_044482731.1 or QAE_RS0213945

6. Dihydrofolate Reductase, EC 1.5.1.3
   7,8-Dihydrofolate + H+ + NADPH <-> NADP+ + 5,6,7,8-Tetrahydrofolate  (cytosol)
   Genes: 499174.4.2229_12.peg or 499174.4.834_16.peg

7. 5-Formyltetrahydrofolate:L-glutamate N-formiminotransferase
   5-formyltetrahydrofolate(2-) + L-glutamate <-> H+ + N-Formyl-L-glutamate + 5,6,7,8-Tetrahydrofolate  (cytosol)
   Genes: QAE_RS0212720 or WP_003416250.1

8. TetrahydrofolateL-glutamate gamma-ligase (ADP-forming), EC 6.3.2.17
   ATP + L-glutamate + 5,6,7,8-Tetrahydrofolate -> ADP + H+ + phosphate + Tetrahydrofolyl-[Glu](2)  (cytosol)
   Genes: 499174.4.2636_11_19.peg

9. Formate-Tetrahydrofolate Ligase, EC 6.3.2.17
   ATP + Formate + 5,6,7,8-Tetrahydrofolate -> 10-Formyltetrahydrofolate + ADP + phosphate  (cytosol)
   Genes: QAE_RS0203635 or WP_009905100.1

10. Folylpolyglutamate Synthetase (10Fthf), EC 6.3.2.17
   10-Formyltetrahydrofolate + ATP + 4 L-glutamate -> 10-formyltetrahydrofolate-[Glu](5) + ADP + 3 H2O + H+ + phosphate  (cytosol)
   Genes: QAE_RS0215970 and QAE_RS0215970

11. Methenyltetrahydrofolate Cyclohydrolase, EC 3.5.4.9
   H2O + 5,10-Methenyltetrahydrofolate <-> 10-Formyltetrahydrofolate + H+  (cytosol)
   Genes: (QAE_RS0203635 or WP_009905100.1) or (QAE_RS0203645 and QAE_RS0203645)

12. Glutamate formiminotransferase (EC 2.1.2.5) @ Glutamate formyltransferase
   5-Formiminotetrahydrofolate + L-glutamate <-> N-Formimidoyl-L-glutamate + H+ + 5,6,7,8-Tetrahydrofolate  (cytosol)
   Genes: QAE_RS0212720 or WP_003416250.1

13. Glycine Cleavage System, EC 2.1.2.10
   Glycine + NAD+ + 5,6,7,8-Tetrahydrofolate -> CO2 + 5,10-Methylenetetrahydrofolate + NADH + Ammonium  (cytosol)
   Genes: QAE_RS0201310 or WP_003420972.1

14. methylenetetrahydrofolate reductase NADPH2, EC 1.5.1.20
   5-Methyltetrahydrofolate + NADP+ <-> 2 H+ + 5,10-Methylenetetrahydrofolate + NADPH  (cytosol)
   Genes: WP_003418338.1 or QAE_RS0203655

15. Methylenetetrahydrofolate Dehydrogenase (NADP), EC 1.5.1.5
   5,10-Methylenetetrahydrofolate + NADP+ <-> 5,10-Methenyltetrahydrofolate + NADPH  (cytosol)
   Genes: QAE_RS0203645 and QAE_RS0203645

16. aminomethyltransferase
   5-formyltetrahydrofolate(2-) + H+ <-> H2O + 5,10-Methenyltetrahydrofolate  (cytosol)
   Genes: WP_003420972.1 or QAE_RS0201310

17. Formiminotetrahydrofolate Cyclodeaminase (Ec 4.3.1.4), EC 3.2.1.18
   5-Formiminotetrahydrofolate + 2 H+ <-> 5,10-Methenyltetrahydrofolate + Ammonium  (cytosol)
   Genes: QAE_RS0203640

18. rxn03005
   N2-Formyl-N1-(5-phospho-D-ribosyl)glycinamide + 2 H+ + 5,6,7,8-Tetrahydrofolate <-> N1-(5-Phospho-D-ribosyl)glycinamide + H2O + 5,10-Methenyltetrahydrofolate  (cytosol)
   Genes: WP_003420972.1 or QAE_RS0201310

19. dihydropteroate synthase, EC 2.5.1.15
   2-Amino-4-hydroxy-6-hydroxymethyl-7,8-dihydropteridine diphosphate + 4-Aminobenzoate -> Dihydropteroate + Diphosphate  (cytosol)
   Genes: 499174.4.834_16.peg

20. Meso-diaminopimelate D-dehydrogenase, EC 1.4.1.16
   meso-2,6-Diaminoheptanedioate + H2O + NADP+ <-> H+ + L-2-Amino-6-oxopimelate + NADPH + Ammonium  (cytosol)
   Genes: 499174.4.1419.peg

21. Dihydroneopterin triphosphate pyrophosphatase, EC 3.6.1.-
   7,8-dihydroneopterin 3-triphosphate(4-) + H2O -> Dihydroneopterin monophosphate + H+ + Diphosphate  (cytosol)

22. Dihydroneopterin monophosphate dephosphorylase, EC 3.6.1.-
   Dihydroneopterin monophosphate + H2O -> Dihydroneopterin + phosphate  (cytosol)

23. dihydroneopterin aldolase, EC 4.1.2.25
   Dihydroneopterin -> 2-Amino-4-hydroxy-6-hydroxymethyl-7,8-dihydropteridine + glycolaldehyde  (cytosol)
   Genes: 499174.4.835_7.peg

24. 2-amino-4-hydroxy-6-hydroxymethyldihydropteridine diphosphokinase, EC 2.7.6.3
   2-Amino-4-hydroxy-6-hydroxymethyl-7,8-dihydropteridine + ATP -> 2-Amino-4-hydroxy-6-hydroxymethyl-7,8-dihydropteridine diphosphate + AMP + H+  (cytosol)
   Genes: 499174.4.836.peg

25. GTP 7, 8-8, 9-Dihydrolase, EC 3.5.4.16
   GTP + H2O -> Formamidopyrimidine nucleoside triphosphate  (cytosol)
   Genes: QAE_RS0207120 or (WP_003423878.1 or QAE_RS0209040)

26. Formamidopyrimidine Nucleoside Triphosphate 7, 8-8, 9-Dihydrolase, EC 3.5.4.16
   Formamidopyrimidine nucleoside triphosphate + H2O -> 2,5-Diaminopyrimidine nucleoside triphosphate + Formate + H+  (cytosol)
   Genes: QAE_RS0207120 or (QAE_RS0209040 or WP_003423878.1)

27. GTP 7, 8-8, 9-Dihydrolase, EC 3.5.4.16
   2,5-Diaminopyrimidine nucleoside triphosphate -> 2,5-Diamino-6-(5-triphosphoryl-3,4-trihydroxy-2-oxopentyl)- amino-4-oxopyrimidine  (cytosol)
   Genes: QAE_RS0207120 or (WP_003423878.1 or QAE_RS0209040)

28. 2-Amino-4-Hydroxy-6- (Erythro-1, 2, 3-Trihydroxypropyl) Dihydropteridine Triphosphate 7, 8-8, 9-Dihydrolase, EC 3.5.4.16
   7,8-dihydroneopterin 3-triphosphate(4-) + H2O -> 2,5-Diamino-6-(5-triphosphoryl-3,4-trihydroxy-2-oxopentyl)- amino-4-oxopyrimidine  (cytosol)
   Genes: QAE_RS0207120 or (WP_003423878.1 or QAE_RS0209040)

Genes: QAE_RS0212720, WP_003416250.1, 499174.4.831.peg, 499174.4.829_21.peg, 499174.4.830_22.peg, 499174.4.1419.peg, WP_003422140.1, WP_003422639.1, WP_044482731.1, QAE_RS0213945, 499174.4.2229_12.peg, 499174.4.834_16.peg, 499174.4.2636_11_19.peg, 499174.4.835_7.peg, QAE_RS0207125, WP_044482447.1, WP_003423906.1, WP_003420972.1, QAE_RS0201310, QAE_RS0203640, QAE_RS0215970, QAE_RS0203635, WP_009905100.1, 499174.4.836.peg, WP_003418338.1, QAE_RS0203655, QAE_RS0203645, QAE_RS0207120, WP_003423878.1, QAE_RS0209040